2702.338 (emmamglass/bacterialvaginosis_interactions): genome-scale metabolic model of Gardnerella vaginalis
File 2702.338.sbml in the GitHub repository emmamglass/bacterialvaginosis_interactions.

The model has 741 reactions, 776 metabolites and 367 genes. Metabolites by compartment: cytosol 672, extracellular 104.
The model file names no subsystems; reactions are grouped by the subsystem or pathway that their identifiers have in BiGG, VMH, KEGG or MetaCyc, so a group may be only a fragment of its pathway.

Subsystems (reactions, genes):
- Exchange and demand reactions: 105, 0
- Reactions with no subsystem: 91, 38
- Purine metabolism: 63, 53
- Transport: 61, 0
- Pyrimidine metabolism: 34, 34
- Fatty acid biosynthesis: 34, 6
- Cysteine and methionine metabolism: 18, 16
- Phenylalanine, tyrosine and tryptophan biosynthesis: 16, 14
- Glycolysis / Gluconeogenesis: 15, 22
- One carbon pool by folate: 14, 9
- Pentose phosphate pathway: 13, 16
- Nicotinate and nicotinamide metabolism: 12, 12
- Arginine and proline metabolism: 12, 10
- Folate biosynthesis: 11, 8
- Alanine, aspartate and glutamate metabolism: 11, 15
- Glycine, serine and threonine metabolism: 11, 12
- Starch and sucrose metabolism: 10, 15
- Pantothenate and CoA biosynthesis: 9, 6
- Terpenoid backbone biosynthesis: 9, 7
- Glycerophospholipid metabolism: 8, 7
- Peptidoglycan biosynthesis: 8, 6
- Thiamine metabolism: 7, 5
- Amino sugar and nucleotide sugar metabolism: 7, 6
- Porphyrin and chlorophyll metabolism: 7, 8
- Phenylalanine metabolism: 6, 11
- Drug metabolism - other enzymes: 6, 5
- Tyrosine metabolism: 5, 4
- Fructose and mannose metabolism: 5, 5
- Valine, leucine and isoleucine degradation: 4, 3
- Selenocompound metabolism: 4, 11
- Riboflavin metabolism: 4, 3
- Propanoate metabolism: 4, 4
- Glycerolipid metabolism: 4, 6
- Lysine biosynthesis: 4, 7
- Pyruvate metabolism: 4, 4
- Sphingolipid metabolism: 4, 1
- Galactose metabolism: 3, 5
- Aminobenzoate degradation: 3, 3
- Streptomycin biosynthesis: 3, 3
- Valine, leucine and isoleucine biosynthesis: 3, 3
- Taurine and hypotaurine metabolism: 3, 2
- Cyanoamino acid metabolism: 3, 2
- Nitrogen metabolism: 3, 6
- D-Glutamine and D-glutamate metabolism: 3, 3
- Carbon fixation in photosynthetic organisms: 3, 3
- Methane metabolism: 3, 3
- Citrate cycle (TCA cycle): 3, 4
- Vitamin B6 metabolism: 3, 2
- D-Alanine metabolism: 2, 4
- molybdenum cofactor biosynthesis: 2, 3
- Tryptophan metabolism: 2, 3
- Biotin metabolism: 2, 2
- Ubiquinone and other terpenoid-quinone biosynthesis: 2, 3
- Chloroalkane and chloroalkene degradation: 2, 3
- Naphthalene degradation: 2, 1
- Fatty Acid Degradation: 2, 2
- Butanoate metabolism: 2, 2
- Aminoacyl-tRNA biosynthesis: 2, 4
- Glyoxylate and dicarboxylate metabolism: 2, 3
- Glutathione metabolism: 2, 1
- Inositol phosphate metabolism: 2, 1
- Carotenoid biosynthesis: 2, 0
- archaetidylserine and archaetidylethanolamine biosynthesis: 2, 0
- pyoverdine I biosynthesis: 2, 0
- hypotaurine degradation: 2, 0
- Ascorbate and aldarate metabolism: 1, 4
- Butirosin and neomycin biosynthesis: 1, 1
- enterobacterial common antigen biosynthesis: 1, 1
- Styrene degradation: 1, 2
- ribose phosphorylation: 1, 1
- Phenylpropanoid biosynthesis: 1, 2
- Chlorocyclohexane and chlorobenzene degradation: 1, 1
- Sulfur metabolism: 1, 1
- superpathway of seleno-compound metabolism: 1, 2
- glycerol degradation V: 1, 1
- N-Glycan biosynthesis: 1, 2
- Biosynthesis of ansamycins: 1, 1
- Fatty acid elongation: 1, 1
- Synthesis and degradation of ketone bodies: 1, 1
- Glycosphingolipid biosynthesis - ganglio series: 1, 1
- Pentose and glucuronate interconversions: 1, 1
- Steroid hormone biosynthesis: 1, 1
- Limonene and pinene degradation: 1, 1
- Caprolactam degradation: 1, 1
- cyanate degradation: 1, 1
- Histidine metabolism: 1, 1
- L-methionine biosynthesis IV (archaea): 1, 0
- glycogen degradation I: 1, 0
- indole-3-acetate degradation: 1, 0
- superpathway of phospholipid biosynthesis I (bacteria): 1, 0
- poly(ribitol phosphate) wall teichoic acid biosynthesis I (B. subtilis): 1, 0
- fructoselysine and psicoselysine degradation: 1, 0
- assimilatory sulfate reduction II: 1, 0
- superpathway of ergosterol biosynthesis I: 1, 0
- iron reduction and absorption: 1, 0
- hydrogen production I: 1, 0

Biomass reaction Biomass Reaction: 0.4 Protein biosynthesis + 0.15 RNA transcription + 0.05 DNA replication + 0.05 Lipid + 0.2 Cell Wall polymer + 0.2 Cofactor Pool + 20 H2O + 20 ATP => Biomass + 20 ADP + 20 Phosphate